lane821s003042_shovill (franciscozorrilla/soil_auxo): Murein Biosynthesis
Organism: an organism or community that the file does not name
12 reactions and 5 genes.
The model file names no subsystems; reactions are grouped by the subsystem or pathway that their identifiers have in BiGG, VMH, KEGG or MetaCyc, so a group may be only a fragment of its pathway.

reaction | equation | compartment | EC | gene rule | PMID
MDDCP5pp: Murein D,D-carboxypeptidase (murein5p3p) (periplasm) | H2O + Two linked disacharide pentapeptide and tripeptide murein units (uncrosslinked, middle of chain) -> D-Alanine + Two linked disacharide tetrapeptide and tripeptide murein units (uncrosslinked, middle of chain) | periplasm | 3.4.16.4 | contig00003_256 | -
MLDCP2Bpp: Murein L,D-carboxypeptidase (murein4p3p) (periplasm) | H2O + Two linked disacharide tetrapeptide and tripeptide murein units (uncrosslinked, middle of chain) -> D-Alanine + Two linked disacharide tripeptide murein units (uncrosslinked, middle of chain) | periplasm | 3.4.17.13 | - | -
MPTG: Murein polymerizing transglycosylase | 2 Undecaprenyl-diphospho-N-acetylmuramoyl-(N-acetylglucosamine)-L-ala-D-glu-meso-2,6-diaminopimeloyl-D-ala-D-ala [cytosol] -> 2 H+ [cytosol] + Two linked disacharide pentapeptide murein units (uncrosslinked, middle of chain) [periplasm] + 2 Undecaprenyl diphosphate [cytosol] | several | - | contig00001_1196 or contig00001_1758 or contig00002_438 | -
MCTP1App: Murein crosslinking transpeptidase 1A:(A2pm->D-ala) (periplasm) | Two linked disacharide pentapeptide murein units (uncrosslinked, middle of chain) -> D-Alanine + Two disacharide linked murein units, pentapeptide crosslinked tetrapeptide (A2pm->D-ala) (middle of chain) | periplasm | - | contig00002_347 | -
MDDCP1pp: Murein D,D-carboxypeptidase (murein5px4p) (periplasm) | H2O + Two disacharide linked murein units, pentapeptide crosslinked tetrapeptide (A2pm->D-ala) (middle of chain) -> D-Alanine + Two disacharide linked murein units, tetrapeptide corsslinked tetrapeptide (A2pm->D-ala) (middle of chain) | periplasm | 3.4.16.4 | contig00003_256 | -
MCTP1Bpp: Murein crosslinking transpeptidase 1B:(A2pm->A2pm) (periplasm) | Two linked disacharide pentapeptide murein units (uncrosslinked, middle of chain) -> D-Alanyl-D-alanine + Two disacharide linked murein units, pentapeptide corsslinked tripeptide (A2pm->A2pm) (middle of chain) | periplasm | - | contig00002_347 | -
MDDCP3pp: Murein D,D-carboxypeptidase (murein5p5p) (periplasm) | H2O + Two linked disacharide pentapeptide murein units (uncrosslinked, middle of chain) -> D-Alanine + Two linked disacharide pentapeptide and tetrapeptide murein units (uncrosslinked, middle of chain) | periplasm | 3.4.16.4 | contig00003_256 | -
MDDCP4pp: Murein D,D-carboxypeptidase (murein5p4p) (periplasm) | H2O + Two linked disacharide pentapeptide and tetrapeptide murein units (uncrosslinked, middle of chain) -> D-Alanine + Two linked disacharide tetrapeptide murein units (uncrosslinked, middle of chain) | periplasm | 3.4.16.4 | contig00003_256 | -
MLDCP1Bpp: Murein L,D-carboxypeptidase (murein4p4p) (periplasm) | H2O + Two linked disacharide tetrapeptide murein units (uncrosslinked, middle of chain) -> D-Alanine + Two linked disacharide tetrapeptide and tripeptide murein units (uncrosslinked, middle of chain) | periplasm | 3.4.17.13 | - | -
MPTG2: Murein polymerizing transglycosylase 2 (three linked units) | Two linked disacharide pentapeptide murein units (uncrosslinked, middle of chain) [periplasm] + Undecaprenyl-diphospho-N-acetylmuramoyl-(N-acetylglucosamine)-L-ala-D-glu-meso-2,6-diaminopimeloyl-D-ala-D-ala [cytosol] -> H+ [cytosol] + Three linked disacharide pentapeptide murein units (uncrosslinked, middle of chain) [periplasm] + Undecaprenyl diphosphate [cytosol] | several | - | contig00001_1196 | -
MCTP2App: Murein crosslinking transpeptidase 1A:(A2pm->D-ala) (periplasm) | Three linked disacharide pentapeptide murein units (uncrosslinked, middle of chain) -> 2 D-Alanine + Three disacharide linked murein units (pentapeptide crosslinked tetrapeptide (A2pm->D-ala) tetrapeptide corsslinked tetrapeptide (A2pm->D-ala)) (middle of chain) | periplasm | - | contig00002_347 | -
MDDCP2pp: Murein D,D-carboxypeptidase (murein5px4px4p) (periplasm) | H2O + Three disacharide linked murein units (pentapeptide crosslinked tetrapeptide (A2pm->D-ala) tetrapeptide corsslinked tetrapeptide (A2pm->D-ala)) (middle of chain) -> D-Alanine + Three disacharide linked murein units (tetrapeptide crosslinked tetrapeptide (A2pm->D-ala) & tetrapeptide corsslinked tetrapeptide (A2pm->D-ala)) (middle of chain) | periplasm | 3.4.16.4 | contig00003_256 | -